Methane metabolism - Brucella abortus A13334
KEGG pathway baa00680
Organism: Brucella abortus A13334 (Prokaryotes > Bacteria > Alphaproteobacteria > Brucella)
Projected from a reference pathway through KEGG orthologs, so not all of it need apply to this organism.
Class: Metabolism > Energy metabolism

Methane is metabolized principally by methanotrophs and methanogens in the global carbon cycle. Methanotrophs consume methane as the only source of carbon, while methanogens produce methane as a metabolic byproduct. Methylotrophs, which are microorganisms that can obtain energy for growth by oxidizing one-carbon compounds, such as methanol and methane, are situated between methanotrophs and methanogens. Methanogens can obtain energy for growth by converting a limited number of substrates to methane under anaerobic conditions. Three types of methanogenic pathways are known: CO2 to methane, methanol to methane, and acetate to methane. Methanogens use 2-mercaptoethanesulfonate (CoM; coenzyme M) as the terminal methyl carrier in methanogenesis and have four enzymes for CoM biosynthesis. Coenzyme B-Coenzyme M heterodisulfide reductase (Hdr), requiring for the final reaction steps of methanogenic pathway, is divided into two types: cytoplasmic HdrABC in most methanogens and membrane-bound HdrED in Methanosarcina species. In methanotrophs and methyltrophs methane is oxidized to form formaldehyde, which is at the diverging point for further oxidation to CO2 for energy source and assimilation for biosynthesis. There are three pathways that convert formaldehyde to C2 or C3 compounds: serine pathway, ribulose monophosphate pathway, and xylulose monophosphate pathway. The first two pathways are found in prokaryotes and the third is found in yeast. As a special case of methylotrophs, various amines can be used as carbon sources in trimethylamine metabolism.

Serine biosynthesis, glycerate-3P => serine (module M00020, complete in this genome)
1. 3-Phospho-D-glycerate => 3-Phosphonooxypyruvate. 3-Phospho-D-glycerate + NAD+ <=> 3-Phosphonooxypyruvate + NADH + H+ (R01513, EC 1.1.1.95). Catalysed by D-3-phosphoglycerate dehydrogenase / 2-oxoglutarate reductase: BAA13334_I01294, BAA13334_II01444.
2. 3-Phosphonooxypyruvate => O-Phospho-L-serine. O-Phospho-L-serine + 2-Oxoglutarate <=> 3-Phosphonooxypyruvate + L-Glutamate (R04173, EC 2.6.1.52). Catalysed by phosphoserine aminotransferase: BAA13334_I01288.
3. O-Phospho-L-serine => L-Serine. O-Phospho-L-serine + H2O <=> L-Serine + Orthophosphate (R00582, EC 3.1.3.3). Catalysed by phosphoserine phosphatase: BAA13334_I01753.

Formaldehyde assimilation, xylulose monophosphate pathway (module M00344, partly present)
1. Formaldehyde => Glycerone. Reaction R01440. No gene is listed for this step.
2. Glycerone => Glycerone phosphate. Reaction R01011. No gene is listed for this step.
3. Glycerone phosphate <=> D-Fructose 1,6-bisphosphate. D-Fructose 1,6-bisphosphate <=> Glycerone phosphate + D-Glyceraldehyde 3-phosphate (R01068, EC 4.1.2.13). Catalysed by fructose-bisphosphate aldolase, class II: BAA13334_II00810.
4. D-Fructose 1,6-bisphosphate => D-Fructose 6-phosphate. D-Fructose 1,6-bisphosphate + H2O <=> D-Fructose 6-phosphate + Orthophosphate (R00762, EC 3.1.3.11). Catalysed by fructose-1,6-bisphosphatase I: BAA13334_II00809; fructose-1,6-bisphosphatase II / sedoheptulose-1,7-bisphosphatase: BAA13334_I01949.

Further reactions
Glycine => L-Serine. 5,10-Methylenetetrahydrofolate + Glycine + H2O <=> Tetrahydrofolate + L-Serine (R00945, EC 2.1.2.1). Catalysed by glycine hydroxymethyltransferase: BAA13334_I02747.
D-Glycerate => 2-Phospho-D-glycerate. D-Glycerate + ATP <=> 2-Phospho-D-glycerate + ADP (R08572, EC 2.7.1.165). Catalysed by glycerate 2-kinase: BAA13334_I03351.
2-Phospho-D-glycerate <=> Phosphoenolpyruvate. 2-Phospho-D-glycerate <=> Phosphoenolpyruvate + H2O (R00658, EC 4.2.1.11). Catalysed by enolase 1/2/3: BAA13334_I02167.
Oxaloacetate => (S)-Malate. (S)-Malate + NAD+ <=> Oxaloacetate + NADH + H+ (R00342, EC 1.1.1.37). Catalysed by malate dehydrogenase: BAA13334_I00906.
Acetate <=> Acetyl phosphate. ATP + Acetate <=> ADP + Acetyl phosphate (R00315, EC 2.7.2.1). Catalysed by acetate kinase: BAA13334_II01528.
Acetate <=> Acetyl-CoA. ATP + Acetate + CoA <=> AMP + Diphosphate + Acetyl-CoA (R00235, EC 6.2.1.1). Catalysed by acetyl-CoA synthetase: BAA13334_I01092, BAA13334_II01449.
(2R)-3-Sulfolactate => 3-Sulfopyruvate. (2R)-3-Sulfolactate + NAD+ <=> 3-Sulfopyruvate + NADH + H+ (R07136, EC 1.1.1.37). Catalysed by malate dehydrogenase: BAA13334_I00906.
L-Serine => 5,10-Methylenetetrahydromethanopterin. L-Serine + 5,6,7,8-Tetrahydromethanopterin <=> 5,10-Methylenetetrahydromethanopterin + Glycine + H2O (R09099, EC 2.1.2.1). Catalysed by glycine hydroxymethyltransferase: BAA13334_I02747.
2-Phospho-D-glycerate <=> 3-Phospho-D-glycerate (R01518, EC 5.4.2.11). Catalysed by 2,3-bisphosphoglycerate-dependent phosphoglycerate mutase: BAA13334_II01792.
S-(Hydroxymethyl)glutathione => S-Formylglutathione. S-(Hydroxymethyl)glutathione + NAD+ <=> S-Formylglutathione + NADH + H+ (R06983, EC 1.1.1.284). Catalysed by S-(hydroxymethyl)glutathione dehydrogenase / alcohol dehydrogenase: BAA13334_I00256.
S-Formylglutathione => Formate. S-Formylglutathione + H2O <=> Formate + Glutathione (R00527, EC 3.1.2.12). Catalysed by S-formylglutathione hydrolase: BAA13334_I00261.

Modules complete in this genome
Serine biosynthesis, glycerate-3P => serine (M00020)
